One subsystem of Path2Models BMID000000142278, a genome-scale metabolic model of Amphibacillus xylanus (strain ATCC 51415 / DSM 6626 / JCM 7361 / LMG 17667 / NBRC 15112 / Ep01): 1 reaction and 1 gene.
The model assigns no subsystems; reactions are grouped by the KEGG pathway of their KEGG reaction, so a group may be only a fragment of its pathway. Arrows are two-way because the pipeline did not curate directions.

reaction | equation | compartment | EC | gene rule | PMID
sedoheptulose-7-phosphate:D-glyceraldehyde-3-phosphate glycolaldehydetransferase | sedoheptulose 7-phosphate(2-) + 1-deoxy-1-imino-D-erythrose 4-phosphate <=> 3-amino-3-deoxy-D-fructose 6-phosphate + D-ribose 5-phosphate | intracellular | 2.2.1.-, 2.2.1.1 | AXY_13640 | -

Subsystem: Biosynthesis of ansamycins